Starch metabolism in an organism or community that the file does not name
Subsystem of 12918_2017_441_MOESM3_ESM (jcapels/boimmg), a genome-scale metabolic model of an organism or community that the file does not name. It holds 2 reactions.

1. degradation of starch300 by phosphorylase, amylase, dextrinase, maltase (chloroplast), 1:5 glc-A:g1p (dark-dep rxn) (STARCH300DEGR2A)
   49 H2O + 250 Phosphate + starch n=300 repeat units (80 repeat units amylose, 220 repeat units amylopectin, corresponds to maize starch) → 250 D-Glucose 1-phosphate + 50 alpha-D-glucose  (H)

Boundary reactions, H, closed by default: starch n=300 repeat units (80 repeat units amylose, 220 repeat units amylopectin, corresponds to maize starch).